Cardiolipin Biosynthesis CL(16:0/18:3(6Z,9Z,12Z)/20:0/20:3(8Z,11Z,14Z)) (SMP0083815, PW084833)

Organism: Caenorhabditis elegans
Category: Metabolite Pathway / Metabolic

Description
Cardiolipin (CL) is an important component of the inner mitochondrial membrane where it constitutes about 20% of the total lipid composition. It is essential for the optimal function of numerous enzymes that are involved in mitochondrial energy metabolism (Wikipedia). Cardiolipin biosynthesis occurs mainly in the mitochondria, but there also exists an alternative synthesis route for CDP-diacylglycerol that takes place in the endoplasmic reticulum. This second route may supplement this pathway. All membrane-localized enzymes are coloured dark green in the image. First, dihydroxyacetone phosphate (or glycerone phosphate) from glycolysis is used by the cytosolic enzyme glycerol-3-phosphate dehydrogenase [NAD(+)] to synthesize sn-glycerol 3-phosphate. Second, the mitochondrial outer membrane enzyme glycerol-3-phosphate acyltransferase esterifies an acyl-group to the sn-1 position of sn-glycerol 3-phosphate to form 1-acyl-sn-glycerol 3-phosphate (lysophosphatidic acid or LPA). Third, the enzyme 1-acyl-sn-glycerol-3-phosphate acyltransferase converts LPA into phosphatidic acid (PA or 1,2-diacyl-sn-glycerol 3-phosphate) by esterifying an acyl-group to the sn-2 position of the glycerol backbone. PA is then transferred to the inner mitochondrial membrane to continue cardiolipin synthesis. Fourth, magnesium-dependent phosphatidate cytidylyltransferase catalyzes the conversion of PA into CDP-diacylglycerol. Fifth, CDP-diacylglycerol--glycerol-3-phosphate 3-phosphatidyltransferase synthesizes phosphatidylglycerophosphate (PGP). Sixth, phosphatidylglycerophosphatase and protein-tyrosine phosphatase dephosphorylates PGP to form phosphatidylglycerol (PG). Last, cardiolipin synthase catalyzes the synthesis of cardiolipin by transferring a phosphatidyl group from a second CDP-diacylglycerol to PG.

Reactions
1. NADH + Dihydroxyacetone phosphate + Hydrogen Ion => NAD + Glycerol 3-phosphate; enzyme: Glycerol-3-phosphate dehydrogenase [NAD(+)], cytoplasmic (gpdh-2)
2. Palmityl-CoA + Glycerol 3-phosphate => Coenzyme A + LPA(16:0/0:0); enzyme: Probable glycerol-3-phosphate acyltransferase, mitochondrial (acl-6)
3. LPA(16:0/0:0) + gamma-Linolenoyl-CoA => Coenzyme A + PA(16:0/18:3(6Z,9Z,12Z)); enzyme: Putative 1-acyl-sn-glycerol-3-phosphate acyltransferase acl-1 (acl-1)
4. Transport: PA(16:0/18:3(6Z,9Z,12Z)) [Mitochondrial Outer Membrane] => PA(16:0/18:3(6Z,9Z,12Z)) [Mitochondrial Inner Membrane]
5. PA(16:0/18:3(6Z,9Z,12Z)) + Cytidine triphosphate => CDP-DG(16:0/18:3(6Z,9Z,12Z)) + Pyrophosphate; enzyme: Phosphatidate cytidylyltransferase (cdgs-1); EC 2.7.7.41
6. CDP-DG(16:0/18:3(6Z,9Z,12Z)) + Glycerol 3-phosphate => Cytidine monophosphate + PGP(16:0/18:3(6Z,9Z,12Z)); enzyme: CDP-diacylglycerol--glycerol-3-phosphate 3-phosphatidyltransferase (pgs-1); EC 2.7.8.5
7. Water + PGP(16:0/18:3(6Z,9Z,12Z)) => PG(16:0/18:3(6Z,9Z,12Z)) + Phosphate; enzyme: Uncharacterized protein (F13D11.3)
8. PG(16:0/18:3(6Z,9Z,12Z)) + CDP-DG(20:0/20:3(8Z,11Z,14Z)) => Cytidine monophosphate + CL(16:0/18:3(6Z,9Z,12Z)/20:0/20:3(8Z,11Z,14Z)); enzyme: Probable cardiolipin synthase (CMP-forming) (crls-1)

Linked pathways
Glycolysis via Dihydroxyacetone phosphate

Proteins
Probable glycerol-3-phosphate dehydrogenase 2 (gpdh-2, P34517); Probable cardiolipin synthase (CMP-forming) (crls-1, O01916); Uncharacterized protein (F13D11.3, Q19388); CDP-diacylglycerol--glycerol-3-phosphate 3-phosphatidyltransferase (pgs-1, Q9BL79); Phosphatidate cytidylyltransferase (cdgs-1, P53439); Putative 1-acyl-sn-glycerol-3-phosphate acyltransferase acl-1 (acl-1, Q93841); Probable glycerol-3-phosphate acyltransferase, mitochondrial (acl-6, Q22949)

Metabolites
CDP-DG(16:0/18:3(6Z,9Z,12Z)); CDP-DG(20:0/20:3(8Z,11Z,14Z)); CL(16:0/18:3(6Z,9Z,12Z)/20:0/20:3(8Z,11Z,14Z)); Coenzyme A; Cytidine monophosphate; Cytidine triphosphate; Dihydroxyacetone phosphate; Glycerol 3-phosphate; Hydrogen Ion; LPA(16:0/0:0); NAD; NADH; PA(16:0/18:3(6Z,9Z,12Z)); PG(16:0/18:3(6Z,9Z,12Z)); PGP(16:0/18:3(6Z,9Z,12Z)); Palmityl-CoA; Phosphate; Pyrophosphate; Water; gamma-Linolenoyl-CoA

References
PMID 22409430, PMID 28978773, PMID 26121959, PMID 7906398, PMID 9851916, PMID 24449268